Terpenoid backbone biosynthesis in Enterococcus faecalis RMC1
Subsystem of AGORA2 Enterococcus faecalis RMC1, a genome-scale metabolic model of Enterococcus faecalis RMC1, version 2.01. It holds 12 reactions and 6 genes.

reaction | equation | compartment | EC | gene rule | PMID
1-deoxy-D-xylulose 5-phosphate synthase | Glyceraldehyde 3-phosphate + H+ + Pyruvate => CO2 + 1-deoxy-D-xylulose 5-phosphate | cytosol | 4.1.3.37 | - | -
1-deoxy-D-xylulose reductoisomerase | 1-deoxy-D-xylulose 5-phosphate + H+ + NADPH => 2-C-methyl-D-erythritol 4-phosphate + NADP+ | cytosol | 1.1.1.267 | - | -
2-C-methyl-D-erythritol 4-phosphate cytidylyltransferase | 2-C-methyl-D-erythritol 4-phosphate + CTP + H+ => 4-(cytidine 5-diphospho)-2-C-methyl-D-erythritol + Diphosphate | cytosol | 2.7.7.60 | WO5_RS14825 | -
4-(cytidine 5-diphospho)-2-C-methyl-D-erythritol kinase | 4-(cytidine 5-diphospho)-2-C-methyl-D-erythritol + ATP => 2-phospho-4-(cytidine 5-diphospho)-2-C-methyl-D-erythritol + ADP + H+ | cytosol | 2.7.1.148 | WO5_RS04430 | -
2-C-methyl-D-erythritol 2,4-cyclodiphosphate synthase | 2-phospho-4-(cytidine 5-diphospho)-2-C-methyl-D-erythritol => 2-C-methyl-D-erythritol 2,4-cyclodiphosphate + CMP | cytosol | 4.6.1.12 | WO5_RS04385 | -
2C-methyl-D-erythritol 2,4 cyclodiphosphate dehydratase | 2-C-methyl-D-erythritol 2,4-cyclodiphosphate + NADH => 1-hydroxy-2-methyl-2-(E)-butenyl 4-diphosphate + H2O + NAD+ | cytosol | 1.17.7.1 | - | -
1-hydroxy-2-methyl-2-(E)-butenyl 4-diphosphate reductase (dmpp) | 1-hydroxy-2-methyl-2-(E)-butenyl 4-diphosphate + H+ + NADH => Dimethylallyl diphosphate + H2O + NAD+ | cytosol | 1.17.1.2 | - | -
geranylgeranyltranstransferase | 2-trans,6-trans,10-trans-geranylgeranyl diphosphate(3-) + Isopentenyl diphosphate => all-trans-Pentaprenyl diphosphate + Diphosphate | cytosol | 2.5.1.81 | (WO5_RS19600 or WO5_RS14555) or WO5_RS19595 | -
trans-pentaprenyltranstransferase | Isopentenyl diphosphate + all-trans-Pentaprenyl diphosphate => all-trans-Hexaprenyl diphosphate + Diphosphate | cytosol | 2.5.1.90 | (WO5_RS19600 or WO5_RS14555) or WO5_RS19595 | -
trans-hexaprenyltranstransferase | all-trans-Hexaprenyl diphosphate + Isopentenyl diphosphate => all-trans-Heptaprenyl diphosphate + Diphosphate | cytosol | 2.5.1.30 | (WO5_RS19600 or WO5_RS14555) and WO5_RS19595 | -
all-trans-Heptaprenyltransferase | all-trans-Heptaprenyl diphosphate + Isopentenyl diphosphate => all-trans-Octaprenyl diphosphate + Diphosphate | cytosol | 2.5.1.90 | - | -
prenyl transferase | Farnesyl diphosphate + 4 Isopentenyl diphosphate => all-trans-Heptaprenyl diphosphate + 4 Diphosphate | cytosol | 2.5.1.30 | - | -

Genes: WO5_RS04430, WO5_RS19600, WO5_RS14555, WO5_RS19595, WO5_RS04385, WO5_RS14825